Cell Envelope Biosynthesis in Lactococcus cremoris subsp. cremoris MG1363
Subsystem of Model Exported from COBRA Toolbox (NiravBhattLab/Agenti_AI_for_COBRA), a genome-scale metabolic model of Lactococcus cremoris subsp. cremoris MG1363. It holds 4 reactions.

1. glucose 1 phosphate thymidylyltransferase (G1PTMT)
   H + dTTP + D Glucose 1 phosphate => Diphosphate + dTDPglucose  (cytoplasm)

2. dTDPglucose 4 6 dehydratase (TDPGDH), EC 4.2.1.46
   dTDPglucose => H2O + dTDP 4 dehydro 6 deoxy D glucose  (cytoplasm)

3. dTDP 4 dehydrorhamnose 3 5 epimerase (TDPDRE), EC 5.1.3.13
   dTDP 4 dehydro 6 deoxy D glucose <=> dTDP 4 dehydro 6 deoxy L mannose  (cytoplasm)

4. UDPgalactopyranose mutase (UDPGALM), EC 5.4.99.9
   UDPgalactose => UDP D galacto 1 4 furanose  (cytoplasm)